# Sulfur cycle - Cyanothece sp. PCC 7425
KEGG pathway cyn01320
Organism: Cyanothece sp. PCC 7425 (Prokaryotes > Bacteria > Cyanobacteriota > Cyanothece)
Derived from the reference map by orthology, which does not show that the pathway is active here.
Class: Pathway map

Assimilatory sulfate reduction, sulfate => H2S (module M00176, complete in this genome):
(1) Sulfate => Adenylyl sulfate. ATP + Sulfate <=> Diphosphate + Adenylyl sulfate (R00529, EC 2.7.7.4). Catalysed by sulfate adenylyltransferase: Cyan7425_0254.
(2) Adenylyl sulfate => 3'-Phosphoadenylyl sulfate. ATP + Adenylyl sulfate <=> ADP + 3'-Phosphoadenylyl sulfate (R00509, EC 2.7.1.25). Catalysed by adenylylsulfate kinase: Cyan7425_3345.
(3) 3'-Phosphoadenylyl sulfate => Sulfite. Thioredoxin + 3'-Phosphoadenylyl sulfate <=> Thioredoxin disulfide + Sulfite + Adenosine 3',5'-bisphosphate (R02021, EC 1.8.4.8). Catalysed by phosphoadenosine phosphosulfate reductase: Cyan7425_2865, Cyan7425_3330.
(4) Sulfite => Hydrogen sulfide. Hydrogen sulfide + 6 Oxidized ferredoxin + 3 H2O <=> Sulfite + 6 Reduced ferredoxin + 6 H+ (R00859, EC 1.8.7.1). Catalysed by sulfite reductase (ferredoxin): Cyan7425_3868.

Further reactions:
Hydrogen sulfide => L-Cysteine. O-Acetyl-L-serine + Hydrogen sulfide <=> L-Cysteine + Acetate (R00897, EC 2.5.1.47). Catalysed by cysteine synthase: Cyan7425_1541, Cyan7425_2853, Cyan7425_4559, Cyan7425_5034.

Modules complete in this genome:
Cysteine biosynthesis, serine => cysteine (M00021)
Assimilatory sulfate reduction, sulfate => H2S (M00176)
